AGORA2 Escherichia coli P0302293 3: Ubiquinone and other terpenoid-quinone biosynthesis
Organism: Escherichia coli P0302293 3
28 reactions and 18 genes.

- 2-Octaprenyl-3-methyl-6-methoxy-1,4-benzoquinone + NADPH + O2 -> H2O + NADP+ + 2-Octaprenyl-3-methyl-5-hydroxy-6-methoxy-1,4-benzoquinone in the cytosol. oxidoreductase (EC 1.14.13.-), encoded by 1116074.3.717_16.peg. MetaNetX MNXR60025.
- S-Adenosyl-L-methionine + 2-Octaprenyl-3-methyl-5-hydroxy-6-methoxy-1,4-benzoquinone <-> S-Adenosyl-L-homocysteine + Ubiquinone-8 in the cytosol. 3-demethylubiquinone-9 3-o-methyltransferase (EC 2.1.1.64), encoded by 1116074.3.2323_11.peg or 1116074.3.2323_11.peg or 1116074.3.4891_11.peg or 1116074.3.4891_11.peg. MetaNetX MNXR85363.
- S-Adenosyl-L-homocysteine + Menaquinol 7 + NADP+ -> 2-Demethylmenaquinone 7 + S-Adenosyl-L-methionine + NADPH in the cytosol. S-adenosylmethione,2-demthylmenaquinone methyltransferase (menaquinone 7), no gene assigned. MetaNetX MNXR93929.
- 2-Demethylmenaquinone 7 + CO2 + NADH + Diphosphate -> 1,4-Dihydroxy-2-naphthoate + all-trans-Heptaprenyl diphosphate + NAD+ in the cytosol. 1,4-dihydroxy-2-naphthoate polyprenyltransferase (EC 2.5.1.74), no gene assigned. MetaNetX MNXR79883.
- 1,4-Dihydroxy-2-naphthoate + all-trans-Octaprenyl diphosphate -> 2-Demethylmenaquinone 8 + CO2 + H+ + Diphosphate in the cytosol. 1,4-dihydroxy-2-naphthoate octaprenyltransferase, encoded by 1116074.3.4219.peg.
- 2-Demethylmenaquinone 8 + S-Adenosyl-L-methionine <-> S-Adenosyl-L-homocysteine + H+ + Menaquinone 8 in the cytosol. S-adenosylmethione:2-demthylmenaquinone methyltransferase (menaquinone 8), encoded by 1116074.3.4119.peg. MetaNetX MNXR68360.
- 1,4-Dihydroxy-2-naphthoate + H+ + all-trans-Octaprenyl diphosphate -> 2-Demethylmenaquinol 8 + CO2 + Diphosphate in the cytosol. 1,4-dihydroxy-2-naphthoate octaprenyltransferase (EC 2.5.1.74), no gene assigned. MetaNetX MNXR55224.
- 2-Demethylmenaquinol 8 + S-Adenosyl-L-methionine -> S-Adenosyl-L-homocysteine + H+ + Menaquinol 8 in the cytosol. S-adenosylmethione:2-demthylmenaquinole methyltransferase (menaquinone 8) (EC 2.1.1.163), no gene assigned. MetaNetX MNXR710.
- 2-Octaprenyl-3-methyl-5-hydroxy-6-methoxy-1,4-benzoquinol + S-Adenosyl-L-methionine -> S-Adenosyl-L-homocysteine + H+ + Ubiquinol-8 in the cytosol. 3-Dimethylubiquinonol 3-methyltransferase (EC 2.1.1.64), no gene assigned. MetaNetX MNXR1632.
- 2-Octaprenyl-6-hydroxyphenol + S-Adenosyl-L-methionine -> 2-Octaprenyl-6-methoxyphenol + S-Adenosyl-L-homocysteine + H+ in the cytosol. 2-octaprenyl-6-hydroxyphenol methylase (EC 2.1.1.222, 2.1.1.64), encoded by 1116074.3.2323_11.peg or 1116074.3.2323_11.peg or 1116074.3.4891_11.peg or 1116074.3.4891_11.peg. MetaNetX MNXR3953.
- 2-Octaprenyl-6-methoxyphenol + O2 -> 2-Octaprenyl-6-methoxy-1,4-benzoquinone + H2O in the cytosol. 2-octaprenyl-6-methoxyphenol hydroxylase (EC 1.14.13.-), encoded by 1116074.3.3134.peg. MetaNetX MNXR80794.
- 2-Octaprenyl-6-methoxyphenol + 2 ATP + 3 H2O + NAD+ -> 2-Octaprenyl-6-methoxy-1,4-benzoquinol + 2 ADP + 3 H+ + NADH + 2 phosphate in the cytosol. 2-octaprenyl-6-methoxyphenol hydroxylase (anaerobic) (EC 1.14.13.-), no gene assigned.
- 2-Octaprenyl-6-methoxy-1,4-benzoquinol + S-Adenosyl-L-methionine -> 2-Octaprenyl-3-methyl-6-methoxy- 1,4-benzoquinol + S-Adenosyl-L-homocysteine + H+ in the cytosol. 2-Octaprenyl-6-methoxy-benzoquinol methylase (EC 2.1.1.201), no gene assigned. MetaNetX MNXR69584.
- 2-Octaprenyl-3-methyl-6-methoxy- 1,4-benzoquinol + 2 ATP + 3 H2O + NAD+ -> 2-Octaprenyl-3-methyl-5-hydroxy-6-methoxy-1,4-benzoquinol + 2 ADP + 3 H+ + NADH + 2 phosphate in the cytosol. 2-Octaprenyl-3-methyl-6-methoxy-1,4-benzoquinol hydroxylase (anaerobic) (EC 1.14.13.-), no gene assigned. MetaNetX MNXR69587.
- chorismate -> 4-hydroxybenzoate + Pyruvate in the cytosol. Chorismate pyruvate lyase (EC 4.1.3.40), encoded by 1116074.3.4326_1.peg. MetaNetX MNXR1161.
- 4-hydroxybenzoate + all-trans-Octaprenyl diphosphate -> 3-Octaprenyl-4-hydroxybenzoate + Diphosphate in the cytosol. Hydroxybenzoate octaprenyltransferase (EC 2.5.1.39), encoded by 1116074.3.4327_4.peg. MetaNetX MNXR55621.
- 3-Octaprenyl-4-hydroxybenzoate + H+ -> 2-Octaprenylphenol + CO2 in the cytosol. Octaprenyl-hydroxybenzoate decarboxylase (EC 4.1.1.-), encoded by 1116074.3.4127_6.peg. MetaNetX MNXR3978.
- 2-Octaprenylphenol + H+ + NADPH + O2 -> 2-Octaprenyl-6-hydroxyphenol + H2O + NADP+ in the cytosol. R04987 (EC 1.14.13.-), encoded by 1116074.3.3133.peg. MetaNetX MNXR15867.
- 2-Octaprenylphenol + 2 ATP + 3 H2O + NAD+ -> 2-Octaprenyl-6-hydroxyphenol + 2 ADP + 3 H+ + NADH + 2 phosphate in the cytosol. 2-Octaprenylphenol hydroxylase (anaerobic), no gene assigned. MetaNetX MNXR3981.
- 2-Oxoglutarate + H+ + Isochorismate <-> 2-Succinyl-6-hydroxy-2,4-cyclohexadiene-1-carboxylate + CO2 + Pyruvate in the cytosol. 2 succinyl 6 hydroxy 2 4 cyclohexadiene 1 carboxylate synthase (EC 4.2.99.20, 2.2.1.9), no gene assigned. MetaNetX MNXR27537.
- 2-Succinyl-6-hydroxy-2,4-cyclohexadiene-1-carboxylate -> H2O + o-Succinylbenzoate in the cytosol. O-succinylbenzoate-CoA synthase (EC 4.2.1.-), encoded by 1116074.3.2351.peg. MetaNetX MNXR4945.
- ATP + CoA + o-Succinylbenzoate -> AMP + Diphosphate + O-Succinylbenzoyl-CoA in the cytosol. o-succinylbenzoate-CoA ligase (EC 6.2.1.26), encoded by 1116074.3.2350.peg. MetaNetX MNXR4944.
- H+ + O-Succinylbenzoyl-CoA -> 1,4-Dihydroxy-2-naphthoyl-CoA + H2O in the cytosol. 1,4-dihydroxy-2-naphthoyl-CoA synthase, encoded by ECP03022933_RS12025.
- 1,4-Dihydroxy-2-naphthoyl-CoA + H2O -> CoA + 1,4-Dihydroxy-2-naphthoate + H+ in the cytosol. 1,4-dihydroxy-2-naphthoyl-CoA hydrolase, encoded by 1116074.3.1649.peg.
- O-Succinylbenzoyl-CoA -> CoA + 1,4-Dihydroxy-2-naphthoate in the cytosol. naphthoate synthase (EC 4.1.3.36), encoded by 1116074.3.2352.peg. MetaNetX MNXR3857.
- chorismate <-> Isochorismate in the cytosol. isochorismate synthase (EC 5.4.99.6), encoded by 1116074.3.2355.peg. MetaNetX MNXR3070.
- 2-Oxoglutarate + H+ + Isochorismate -> 2-Succinyl-5-enolpyruvyl-6-hydroxy-3-cyclohexene-1-carboxylate + CO2 in the cytosol. 2-succinyl-5-enolpyruvyl-6-hydroxy-3-cyclohexene-1-carboxylic-acid synthase (EC 2.2.1.9), encoded by 1116074.3.2354.peg. MetaNetX MNXR57284.
- 2-Succinyl-5-enolpyruvyl-6-hydroxy-3-cyclohexene-1-carboxylate -> 2-Succinyl-6-hydroxy-2,4-cyclohexadiene-1-carboxylate + Pyruvate in the cytosol. 2-succinyl-6-hydroxy-2,4-cyclohexadiene-1-carboxylate synthase (EC 4.2.99.20), encoded by 1116074.3.2353.peg. MetaNetX MNXR57288.

Genes: 1116074.3.717_16.peg, 1116074.3.3134.peg, 1116074.3.4119.peg, 1116074.3.4326_1.peg, 1116074.3.4219.peg, ECP03022933_RS12025, 1116074.3.2323_11.peg, 1116074.3.4891_11.peg, 1116074.3.4327_4.peg, 1116074.3.2355.peg, 1116074.3.1649.peg, 1116074.3.3133.peg, 1116074.3.2352.peg, 1116074.3.4127_6.peg, 1116074.3.2354.peg, 1116074.3.2353.peg, 1116074.3.2350.peg, 1116074.3.2351.peg